A KEGG organism pathway
Organism: Thauera humireducens SgZ-1 (Prokaryotes > Bacteria > Betaproteobacteria > Thauera)
The steps and any description are KEGG's general ones. This genome's genes are matched to them by orthology.

Reaction sequence 1:
Step 1: UDP-glucose => UDP-glucuronate. UDP-glucose + H2O + 2 NAD+ <=> UDP-glucuronate + 2 NADH + 2 H+ (R00286, EC 1.1.1.22). Catalysed by UDPglucose 6-dehydrogenase: AC731_011180, AC731_013095.
Step 2: UDP-glucuronate <=> UDP-D-galacturonate (R01385, EC 5.1.3.6). Catalysed by UDP-glucuronate 4-epimerase: AC731_010905.

Further reactions:
D-Glucarate <=> 5-Dehydro-4-deoxy-D-glucarate. D-Glucarate <=> 5-Dehydro-4-deoxy-D-glucarate + H2O (R02752, EC 4.2.1.40). Catalysed by glucarate dehydratase: gudD (AC731_014325).
D-Glucarate <=> 2-Dehydro-3-deoxy-D-glucarate. D-Glucarate <=> 2-Dehydro-3-deoxy-D-glucarate + H2O (R08056, EC 4.2.1.40). Catalysed by glucarate dehydratase: gudD.
D-Galacturonate => D-Galactaro-1,5-lactone. D-Galacturonate + NAD+ <=> D-Galactaro-1,5-lactone + NADH + H+ (R10841, EC 1.1.1.203). Catalysed by uronate dehydrogenase: AC731_014340.
D-Galactarate <=> 5-Dehydro-4-deoxy-D-glucarate. D-Galactarate <=> 5-Dehydro-4-deoxy-D-glucarate + H2O (R05608, EC 4.2.1.42). Catalysed by galactarate dehydratase: garD (AC731_014365).

The pathway described above: Ascorbate and aldarate metabolism - Thauera humireducens SgZ-1
KEGG pathway thu00053
Class: Metabolism > Carbohydrate metabolism

Modules complete in this genome:
UDP-GlcA/GalA biosynthesis, UDP-Glc => UDP-GlcA => UDP-GalA (M00999)
